One subsystem of 278197.12 (emmamglass/ProbioticsAndWomensHealth), a genome-scale metabolic model of Pediococcus pentosaceus ATCC 25745: 10 reactions and 15 genes.
The model file names no subsystems; reactions are grouped by the subsystem or pathway that their identifiers have in BiGG, VMH, KEGG or MetaCyc, so a group may be only a fragment of its pathway.
Gene identifiers with a prefix, such as ppe:PEPE_0915, appear to be sequence matches in KEGG and can belong to other species.

- 5-Amino-6--5-phosphoribitylaminouracil + H2O => 4--1-D-Ribitylamino-5-aminouracil + Phosphate in the cytosol. 5-amino-6-(5-phosphoribitylamino)uracil phosphatase (EC 3.1.3.-, 3.1.3.104), encoded by ppe:PEPE_0915 or hli:HLI_13240 or erm:EYR00_04730 or sje:AAV35_001515 or anm:GFC28_401 or cpot:FOB25_03430 or bco:Bcell_4192 or bthv:CQJ30_07105.
- 4--1-D-Ribitylamino-5-aminouracil + 3-4-dihydroxy-2-butanone4-phosphate => 2 H2O + Phosphate + H+ + 6-7-Dimethyl-8--1-D-ribityllumazine in the cytosol. 5-amino-6-(D-ribitylamino)uracil butanedionetransferase (EC 2.5.1.78), encoded by ppe:PEPE_1817.
- 2 6-7-Dimethyl-8--1-D-ribityllumazine + H+ => Riboflavin + 4--1-D-Ribitylamino-5-aminouracil in the cytosol. 6,7-Dimethyl-8-(1-D-ribityl)lumazine:6,7-dimethyl-8-(1-D-ribityl) (EC 2.5.1.9), encoded by ppe:PEPE_1819.
- ATP + Riboflavin <=> ADP + FMN in the cytosol. ATP:riboflavin 5'-phosphotransferase (EC 2.7.1.26), encoded by ppe:PEPE_0893 or sbr:SY1_23010.
- FMN + H2O => Riboflavin + Phosphate + H+ in the cytosol. Fmn Hydrolase (EC 3.1.3.-, 3.1.3.102, 3.1.3.2), encoded by erm:EYR00_04730 or cpot:FOB25_03430.
- ATP + FMN => FAD + PPi in the cytosol. ATP:FMN adenylyltransferase (EC 2.7.7.2), encoded by ppe:PEPE_0893 or sbr:SY1_23010.
- D-Ribulose5-phosphate => Formate + 3-4-dihydroxy-2-butanone4-phosphate + H+ in the cytosol. 3,4-Dihydroxy-2-butanone 4-phosphate synthase (EC 4.1.99.12), encoded by ppe:PEPE_1818.
- 3 H2O + GTP => 2,5-Diamino-6-(5'-phosphoribosylamino)-4-pyrimidineone + PPi + Formate + 3 H+ in the cytosol. GTP 7,8-8,9-dihydrolase (diphosphate-forming) (EC 3.5.4.25), encoded by ppe:PEPE_1818 or arn:CGK93_10245.
- H2O + H+ + 2,5-Diamino-6-(5'-phosphoribosylamino)-4-pyrimidineone => 5-Amino-6--5-phosphoribosylaminouracil + NH3 in the cytosol. 2,5-Diamino-6-hydroxy-4-(5-phosphoribosylamino)-pyrimidine 2-aminohydrolase (EC 3.5.4.26), encoded by ppe:PEPE_1820.
- NADP + 5-Amino-6--5-phosphoribitylaminouracil <=> NADPH + H+ + 5-Amino-6--5-phosphoribosylaminouracil in the cytosol. 5-Amino-6-(5-Phosphoribitylamino)Uracil:Nadp+ 1'-Oxidoreductase (EC 1.1.1.193), encoded by ppe:PEPE_1820.

Subsystem: Riboflavin metabolism